Urea cycle in Bacteroides sp. 2_1_7
Subsystem of AGORA 1.03 Bacteroides sp. 2_1_7, a genome-scale metabolic model of Bacteroides sp. 2_1_7. It holds 5 reactions and 6 genes.

- Acetyl-CoA + L-glutamate(1-) → N-acetyl-L-glutamate(2-) + CoA + H+ in the cytosol. N-acetylglutamate synthase (EC 2.3.1.1), encoded by 457388.5.peg.4162.
- N(2)-acetyl-L-ornithine + H2O ⇌ acetate + Ornithine in the cytosol. Acetylornithine deacetylase, reversible, encoded by 457388.5.peg.425.
- 2-acetamido-5-oxopentanoate + NADP+ + phosphate ⇌ N-acetyl-L-gamma-glutamyl phosphate(3-) + H+ + NADPH in the cytosol. N-acetyl-g-glutamyl-phosphate reductase (EC 1.2.1.38), encoded by 457388.5.peg.4164.
- L-argininium(1+) + H2O → Ornithine + Urea in the cytosol. Arginase (EC 3.5.3.1), encoded by 457388.5.peg.3273 or 457388.5.peg.3516 or 457388.5.peg.4093.
- L-Glutamate 5-semialdehyde → 1-Pyrroline-5-carboxylate + H2O + H+ in the cytosol. L-Glutamate 5-Semialdehyde Dehydratase (Spontaneous), no gene assigned.

Genes: 457388.5.peg.4162, 457388.5.peg.425, 457388.5.peg.4164, 457388.5.peg.3273, 457388.5.peg.3516, 457388.5.peg.4093